One subsystem of BiGGr 2861806_3, a genome-scale metabolic model of Escherichia coli O141:H4 (genome 2861806.3): 5 reactions and 5 genes.
The model file names no subsystems; reactions are grouped by the subsystem or pathway that their identifiers have in BiGG, VMH, KEGG or MetaCyc, so a group may be only a fragment of its pathway.

reaction | equation | compartment | EC | gene rule | PMID
N-acetylglucosamine kinase | N-acetyl-D-glucosamine + ATP(4-) → N-acetyl-D-glucosamine 6-phosphate(2-) + ADP(3-) + hydron | cytosol | 2.7.1.59 | KGFGGBIC_02927 | -
L-alanyl-gamma-glutamate epimerase | L-alanyl-D-glutamate(1-) ⇌ L-alanyl-L-glutamate(1-) | cytosol | 5.1.1.20 | KGFGGBIC_02619 | -
L-alanyl-gamma-L-glutamate peptidase | L-alanyl-L-glutamate(1-) + H2O → L-alanine + L-glutamate(1-) | cytosol | 3.4.13.18 | KGFGGBIC_03808 | -
1,6-anhydrous-N-Acetylmuramate kinase | 1,6-anhydro-N-acetyl-beta-muramate + ATP(4-) + H2O → N-acetyl-beta-muramate 6-phosphate + ADP(3-) + hydron | cytosol | - | KGFGGBIC_02271 | -
D-alanine-D-alanine dipeptidase | D-alanyl-D-alanine zwitterion + H2O → 2 D-alanine | cytosol | 3.4.13.22 | KGFGGBIC_02426 | -

Subsystem: Murein Recycling